One subsystem of Onthocola_B_stercoravium_corn_gapFilled_adapted (ParkinsonLab/Chicken_microbiome), a genome-scale metabolic model of an organism or community that the file does not name: 5 reactions and 1 gene.

1. alpha-D-Glucose 1-phosphate 1,6-phosphomutase, EC 5.4.2.2, 2.7.5.1
   Glucose-1-phosphate ⇌ D-glucose-6-phosphate  (cytosol)
   Genes: k141_252_22417_21092
   KEGG R08639; MetaNetX MNXR102548

2. D-Ribose 1,5-phosphomutase, EC 5.4.2.2, 2.7.5.1
   Ribose 1-phosphate ⇌ ribose-5-phosphate  (cytosol)
   Genes: k141_252_22417_21092
   MetaNetX MNXR106810

3. alpha-D-Hexose 1-phosphate 1,6-phosphomutase, EC 5.4.2.2, 2.7.5.1
   alpha-D-Hexose 1-phosphate ⇌ alpha-D-Hexose 6-phosphate  (cytosol)
   Genes: k141_252_22417_21092
   KEGG R03319; MetaNetX MNXR108091

4. alpha-D-glucose 1,6-phosphomutase, EC 5.4.2.2, 2.7.5.1
   Glucose-1-phosphate ⇌ beta-D-Glucose 6-phosphate  (cytosol)
   Genes: k141_252_22417_21092

5. D-Ribose 1,5-phosphomutase, EC 5.4.2.2, 2.7.5.1
   Ribose 1-phosphate ⇌ alpha-D-Ribose 5-phosphate  (cytosol)
   Genes: k141_252_22417_21092

Subsystem: UDP-alpha-D-glucose biosynthesis I